Glutathione metabolism in Ligilactobacillus aviarius
Subsystem of Lactobacillus aviarius strain UMNLAv8 (Tjmoutinho/Lactobacillus), a genome-scale metabolic model of Ligilactobacillus aviarius. It holds 4 reactions and 2 genes.
The model file names no subsystems; reactions are grouped by the subsystem or pathway that their identifiers have in BiGG, VMH, KEGG or MetaCyc, so a group may be only a fragment of its pathway.

reaction | equation | compartment | EC | gene rule | PMID
L-cysteinylglycine dipeptidase | H2O + Cys-Gly <=> Glycine + L-Cysteine | cytosol | 3.4.11.1, 3.4.11.2, 3.4.11.23 | 1606__SBML_DOT9SBML_DOT__peg_._111 | -
Thiosulfate:thiol sulfurtransferase | 2 GSH + H2S2O3 <=> H+ + Sulfite + Oxidized glutathione + H2S | cytosol | 2.8.1.3 | 1606__SBML_DOT9SBML_DOT__peg_._951 | -
glutathione:NADP+ oxidoreductase | NADPH + H+ + Oxidized glutathione => NADP + 2 GSH | cytosol | 1.6.4.2, 1.8.1.7 | - | -
glutathione gamma-glutamylaminopeptidase | H2O + GSH => L-Glutamate + Cys-Gly | cytosol | 2.3.2.2, 3.4.19.13 | - | -